One subsystem of AGORA2 Streptococcus mutans TCI 249, a genome-scale metabolic model of Streptococcus mutans TCI 249, version 2.01: 5 reactions and 8 genes.

1. Alanyl Aminopeptidase (Cys-Gly), EC 3.4.11.1, 3.4.11.2, 3.4.11.23, 3.4.13.-, 3.4.13.18
   L-cysteinylglycine + H2O => L-cysteine + Glycine  (cytosol)
   Genes: (WP_002262966.1 or KAS_RS0106965) or KAS_RS0108200 or KAS_RS0108670

2. Gamma-Glutamylcysteine Synthetase, EC 6.3.2.2
   ATP + L-cysteine + L-glutamate => ADP + gamma-L-Glutamyl-L-cysteine + H+ + phosphate  (cytosol)
   Genes: KAS_RS0101200

3. Glutathione Synthetase, EC 6.3.2.3
   ATP + gamma-L-Glutamyl-L-cysteine + Glycine => ADP + Reduced glutathione + H+ + phosphate  (cytosol)
   Genes: KAS_RS0101200

4. glutathione disulfide reductase, EC 1.8.1.7
   2 Reduced glutathione + NADP+ <=> Oxidized glutathione + H+ + NADPH  (cytosol)
   Genes: KAS_RS0103780 or WP_019319572.1

5. trypanothione:hydroperoxide oxidoreductase
   N1,N8-Bis(glutathionyl)spermidine + Hydroperoxide <=> H2O + ROH + Trypanothione disulfide  (cytosol)
   Genes: ahpC

Genes: WP_002262966.1, KAS_RS0106965, KAS_RS0108200, KAS_RS0108670, KAS_RS0101200, KAS_RS0103780, WP_019319572.1, ahpC

Subsystem: Glutathione metabolism